Reactions with no subsystem in an organism or community that the file does not name (part 44 of 95)
Subsystem of cochliobolus_maize_leaf_community (niazchebuet/mazie_CH), a genome-scale metabolic model of an organism or community that the file does not name. It holds 2349 reactions and 3344 genes.

1283. MR00683[q]
   Butanoyl-Acps + Malonyl-CoA ⇌ 3-Oxo-Hexanoyl-Acps + CO2 + CoA  (q)
   Genes: GRMZM2G003190 or GRMZM2G012863 or GRMZM2G003190 or GRMZM2G168956 or GRMZM2G003190 or fae2 or GRMZM2G003190 or GRMZM2G111677 or GRMZM2G003190 or GRMZM5G854500 or GRMZM2G003190 or GRMZM2G151476 or GRMZM2G003190 or GRMZM2G152105 or GRMZM2G003190 or GRMZM2G104626 or GRMZM2G003190 or AC233893.1_FGP003 or GRMZM2G003190 or GRMZM2G036411 or GRMZM2G003190 or GRMZM2G060481 or GRMZM2G003190 or GRMZM2G393897 or GRMZM2G003190 or GRMZM2G108894 or GRMZM2G003190 or GRMZM2G072205 or GRMZM2G003190 or GRMZM2G135498 or GRMZM2G003190 or GRMZM2G168304 or GRMZM2G003190 or GRMZM2G160417 or GRMZM2G003190 or GRMZM2G156620 or GRMZM2G003190 or GRMZM2G477683 or GRMZM2G003190 or GRMZM2G007757 or GRMZM2G003190 or GRMZM2G569948 or GRMZM2G003190 or GRMZM5G894016 or GRMZM2G003190 or GRMZM2G003501 or GRMZM2G003190 or GRMZM2G062718 or GRMZM2G003190 or GRMZM2G409312 or GRMZM2G003190 or GRMZM2G022563 or GRMZM2G003190 or GRMZM2G124335 or GRMZM2G003190 or GRMZM2G445602 or GRMZM2G003190 or GRMZM2G164974 or GRMZM2G003190 or GRMZM2G149636 or GRMZM2G003190 or GRMZM2G003138 or GRMZM2G003190 or GRMZM2G063024 or GRMZM2G003190 or GRMZM2G380650 or GRMZM2G003190 or GRMZM2G167438 or GRMZM2G012863 or GRMZM2G168956 or GRMZM2G012863 or fae2 or GRMZM2G012863 or GRMZM2G111677 or GRMZM2G012863 or GRMZM5G854500 or GRMZM2G012863 or GRMZM2G151476 or GRMZM2G012863 or GRMZM2G152105 or GRMZM2G012863 or GRMZM2G104626 or GRMZM2G012863 or AC233893.1_FGP003 or GRMZM2G012863 or GRMZM2G036411 or GRMZM2G012863 or GRMZM2G060481 or GRMZM2G012863 or GRMZM2G393897 or GRMZM2G012863 or GRMZM2G108894 or GRMZM2G012863 or GRMZM2G072205 or GRMZM2G012863 or GRMZM2G135498 or GRMZM2G012863 or GRMZM2G168304 or GRMZM2G012863 or GRMZM2G160417 or GRMZM2G012863 or GRMZM2G156620 or GRMZM2G012863 or GRMZM2G477683 or GRMZM2G012863 or GRMZM2G007757 or GRMZM2G012863 or GRMZM2G569948 or GRMZM2G012863 or GRMZM5G894016 or GRMZM2G012863 or GRMZM2G003501 or GRMZM2G012863 or GRMZM2G062718 or GRMZM2G012863 or GRMZM2G409312 or GRMZM2G012863 or GRMZM2G022563 or GRMZM2G012863 or GRMZM2G124335 or GRMZM2G012863 or GRMZM2G445602 or GRMZM2G012863 or GRMZM2G164974 or GRMZM2G012863 or GRMZM2G149636 or GRMZM2G012863 or GRMZM2G003138 or GRMZM2G012863 or GRMZM2G063024 or GRMZM2G012863 or GRMZM2G380650 or GRMZM2G012863 or GRMZM2G167438 or GRMZM2G168956 or fae2 or GRMZM2G168956 or GRMZM2G111677 or GRMZM2G168956 or GRMZM5G854500 or GRMZM2G168956 or GRMZM2G151476 or GRMZM2G168956 or GRMZM2G152105 or GRMZM2G168956 or GRMZM2G104626 or GRMZM2G168956 or AC233893.1_FGP003 or GRMZM2G168956 or GRMZM2G036411 or GRMZM2G168956 or GRMZM2G060481 or GRMZM2G168956 or GRMZM2G393897 or GRMZM2G168956 or GRMZM2G108894 or GRMZM2G168956 or GRMZM2G072205 or GRMZM2G168956 or GRMZM2G135498 or GRMZM2G168956 or GRMZM2G168304 or GRMZM2G168956 or GRMZM2G160417 or GRMZM2G168956 or GRMZM2G156620 or GRMZM2G168956 or GRMZM2G477683 or GRMZM2G168956 or GRMZM2G007757 or GRMZM2G168956 or GRMZM2G569948 or GRMZM2G168956 or GRMZM5G894016 or GRMZM2G168956 or GRMZM2G003501 or GRMZM2G168956 or GRMZM2G062718 or GRMZM2G168956 or GRMZM2G409312 or GRMZM2G168956 or GRMZM2G022563 or GRMZM2G168956 or GRMZM2G124335 or GRMZM2G168956 or GRMZM2G445602 or GRMZM2G168956 or GRMZM2G164974 or GRMZM2G168956 or GRMZM2G149636 or GRMZM2G168956 or GRMZM2G003138 or GRMZM2G168956 or GRMZM2G063024 or GRMZM2G168956 or GRMZM2G380650 or GRMZM2G168956 or GRMZM2G167438 or fae2 or GRMZM2G111677 or fae2 or GRMZM5G854500 or fae2 or GRMZM2G151476 or fae2 or GRMZM2G152105 or fae2 or GRMZM2G104626 or fae2 or AC233893.1_FGP003 or fae2 or GRMZM2G036411 or fae2 or GRMZM2G060481 or fae2 or GRMZM2G393897 or fae2 or GRMZM2G108894 or fae2 or GRMZM2G072205 or fae2 or GRMZM2G135498 or fae2 or GRMZM2G168304 or fae2 or GRMZM2G160417 or fae2 or GRMZM2G156620 or fae2 or GRMZM2G477683 or fae2 or GRMZM2G007757 or fae2 or GRMZM2G569948 or fae2 or GRMZM5G894016 or fae2 or GRMZM2G003501 or fae2 or GRMZM2G062718 or fae2 or GRMZM2G409312 or fae2 or GRMZM2G022563 or fae2 or GRMZM2G124335 or fae2 or GRMZM2G445602 or fae2 or GRMZM2G164974 or fae2 or GRMZM2G149636 or fae2 or GRMZM2G003138 or fae2 or GRMZM2G063024 or fae2 or GRMZM2G380650 or fae2 or GRMZM2G167438 or GRMZM2G111677 or GRMZM5G854500 or GRMZM2G111677 or GRMZM2G151476 or GRMZM2G111677 or GRMZM2G152105 or GRMZM2G111677 or GRMZM2G104626 or GRMZM2G111677 or AC233893.1_FGP003 or GRMZM2G111677 or GRMZM2G036411 or GRMZM2G111677 or GRMZM2G060481 or GRMZM2G111677 or GRMZM2G393897 or GRMZM2G111677 or GRMZM2G108894 or GRMZM2G111677 or GRMZM2G072205 or GRMZM2G111677 or GRMZM2G135498 or GRMZM2G111677 or GRMZM2G168304 or GRMZM2G111677 or GRMZM2G160417 or GRMZM2G111677 or GRMZM2G156620 or GRMZM2G111677 or GRMZM2G477683 or GRMZM2G111677 or GRMZM2G007757 or GRMZM2G111677 or GRMZM2G569948 or GRMZM2G111677 or GRMZM5G894016 or GRMZM2G111677 or GRMZM2G003501 or GRMZM2G111677 or GRMZM2G062718 or GRMZM2G111677 or GRMZM2G409312 or GRMZM2G111677 or GRMZM2G022563 or GRMZM2G111677 or GRMZM2G124335 or GRMZM2G111677 or GRMZM2G445602 or GRMZM2G111677 or GRMZM2G164974 or GRMZM2G111677 or GRMZM2G149636 or GRMZM2G111677 or GRMZM2G003138 or GRMZM2G111677 or GRMZM2G063024 or GRMZM2G111677 or GRMZM2G380650 or GRMZM2G111677 or GRMZM2G167438 or GRMZM5G854500 or GRMZM2G151476 or GRMZM5G854500 or GRMZM2G152105 or GRMZM5G854500 or GRMZM2G104626 or GRMZM5G854500 or AC233893.1_FGP003 or GRMZM5G854500 or GRMZM2G036411 or GRMZM5G854500 or GRMZM2G060481 or GRMZM5G854500 or GRMZM2G393897 or GRMZM5G854500 or GRMZM2G108894 or GRMZM5G854500 or GRMZM2G072205 or GRMZM5G854500 or GRMZM2G135498 or GRMZM5G854500 or GRMZM2G168304 or GRMZM5G854500 or GRMZM2G160417 or GRMZM5G854500 or GRMZM2G156620 or GRMZM5G854500 or GRMZM2G477683 or GRMZM5G854500 or GRMZM2G007757 or GRMZM5G854500 or GRMZM2G569948 or GRMZM5G854500 or GRMZM5G894016 or GRMZM5G854500 or GRMZM2G003501 or GRMZM5G854500 or GRMZM2G062718 or GRMZM5G854500 or GRMZM2G409312 or GRMZM5G854500 or GRMZM2G022563 or GRMZM5G854500 or GRMZM2G124335 or GRMZM5G854500 or GRMZM2G445602 or GRMZM5G854500 or GRMZM2G164974 or GRMZM5G854500 or GRMZM2G149636 or GRMZM5G854500 or GRMZM2G003138 or GRMZM5G854500 or GRMZM2G063024 or GRMZM5G854500 or GRMZM2G380650 or GRMZM5G854500 or GRMZM2G167438 or GRMZM2G151476 or GRMZM2G152105 or GRMZM2G151476 or GRMZM2G104626 or GRMZM2G151476 or AC233893.1_FGP003 or GRMZM2G151476 or GRMZM2G036411 or GRMZM2G151476 or GRMZM2G060481 or GRMZM2G151476 or GRMZM2G393897 or GRMZM2G151476 or GRMZM2G108894 or GRMZM2G151476 or GRMZM2G072205 or GRMZM2G151476 or GRMZM2G135498 or GRMZM2G151476 or GRMZM2G168304 or GRMZM2G151476 or GRMZM2G160417 or GRMZM2G151476 or GRMZM2G156620 or GRMZM2G151476 or GRMZM2G477683 or GRMZM2G151476 or GRMZM2G007757 or GRMZM2G151476 or GRMZM2G569948 or GRMZM2G151476 or GRMZM5G894016 or GRMZM2G151476 or GRMZM2G003501 or GRMZM2G151476 or GRMZM2G062718 or GRMZM2G151476 or GRMZM2G409312 or GRMZM2G151476 or GRMZM2G022563 or GRMZM2G151476 or GRMZM2G124335 or GRMZM2G151476 or GRMZM2G445602 or GRMZM2G151476 or GRMZM2G164974 or GRMZM2G151476 or GRMZM2G149636 or GRMZM2G151476 or GRMZM2G003138 or GRMZM2G151476 or GRMZM2G063024 or GRMZM2G151476 or GRMZM2G380650 or GRMZM2G151476 or GRMZM2G167438 or GRMZM2G152105 or GRMZM2G104626 or GRMZM2G152105 or AC233893.1_FGP003 or GRMZM2G152105 or GRMZM2G036411 or GRMZM2G152105 or GRMZM2G060481 or GRMZM2G152105 or GRMZM2G393897 or GRMZM2G152105 or GRMZM2G108894 or GRMZM2G152105 or GRMZM2G072205 or GRMZM2G152105 or GRMZM2G135498 or GRMZM2G152105 or GRMZM2G168304 or GRMZM2G152105 or GRMZM2G160417 or GRMZM2G152105 or GRMZM2G156620 or GRMZM2G152105 or GRMZM2G477683 or GRMZM2G152105 or GRMZM2G007757 or GRMZM2G152105 or GRMZM2G569948 or GRMZM2G152105 or GRMZM5G894016 or GRMZM2G152105 or GRMZM2G003501 or GRMZM2G152105 or GRMZM2G062718 or GRMZM2G152105 or GRMZM2G409312 or GRMZM2G152105 or GRMZM2G022563 or GRMZM2G152105 or GRMZM2G124335 or GRMZM2G152105 or GRMZM2G445602 or GRMZM2G152105 or GRMZM2G164974 or GRMZM2G152105 or GRMZM2G149636 or GRMZM2G152105 or GRMZM2G003138 or GRMZM2G152105 or GRMZM2G063024 or GRMZM2G152105 or GRMZM2G380650 or GRMZM2G152105 or GRMZM2G167438 or GRMZM2G104626 or AC233893.1_FGP003 or GRMZM2G104626 or GRMZM2G036411 or GRMZM2G104626 or GRMZM2G060481 or GRMZM2G104626 or GRMZM2G393897 or GRMZM2G104626 or GRMZM2G108894 or GRMZM2G104626 or GRMZM2G072205 or GRMZM2G104626 or GRMZM2G135498 or GRMZM2G104626 or GRMZM2G168304 or GRMZM2G104626 or GRMZM2G160417 or GRMZM2G104626 or GRMZM2G156620 or GRMZM2G104626 or GRMZM2G477683 or GRMZM2G104626 or GRMZM2G007757 or GRMZM2G104626 or GRMZM2G569948 or GRMZM2G104626 or GRMZM5G894016 or GRMZM2G104626 or GRMZM2G003501 or GRMZM2G104626 or GRMZM2G062718 or GRMZM2G104626 or GRMZM2G409312 or GRMZM2G104626 or GRMZM2G022563 or GRMZM2G104626 or GRMZM2G124335 or GRMZM2G104626 or GRMZM2G445602 or GRMZM2G104626 or GRMZM2G164974 or GRMZM2G104626 or GRMZM2G149636 or GRMZM2G104626 or GRMZM2G003138 or GRMZM2G104626 or GRMZM2G063024 or GRMZM2G104626 or GRMZM2G380650 or GRMZM2G104626 or GRMZM2G167438 or AC233893.1_FGP003 or GRMZM2G036411 or AC233893.1_FGP003 or GRMZM2G060481 or AC233893.1_FGP003 or GRMZM2G393897 or AC233893.1_FGP003 or GRMZM2G108894 or AC233893.1_FGP003 or GRMZM2G072205 or AC233893.1_FGP003 or GRMZM2G135498 or AC233893.1_FGP003 or GRMZM2G168304 or AC233893.1_FGP003 or GRMZM2G160417 or AC233893.1_FGP003 or GRMZM2G156620 or AC233893.1_FGP003 or GRMZM2G477683 or AC233893.1_FGP003 or GRMZM2G007757 or AC233893.1_FGP003 or GRMZM2G569948 or AC233893.1_FGP003 or GRMZM5G894016 or AC233893.1_FGP003 or GRMZM2G003501 or AC233893.1_FGP003 or GRMZM2G062718 or AC233893.1_FGP003 or GRMZM2G409312 or AC233893.1_FGP003 or GRMZM2G022563 or AC233893.1_FGP003 or GRMZM2G124335 or AC233893.1_FGP003 or GRMZM2G445602 or AC233893.1_FGP003 or GRMZM2G164974 or AC233893.1_FGP003 or GRMZM2G149636 or AC233893.1_FGP003 or GRMZM2G003138 or AC233893.1_FGP003 or GRMZM2G063024 or AC233893.1_FGP003 or GRMZM2G380650 or AC233893.1_FGP003 or GRMZM2G167438 or GRMZM2G036411 or GRMZM2G060481 or GRMZM2G036411 or GRMZM2G393897 or GRMZM2G036411 or GRMZM2G108894 or GRMZM2G036411 or GRMZM2G072205 or GRMZM2G036411 or GRMZM2G135498 or GRMZM2G036411 or GRMZM2G168304 or GRMZM2G036411 or GRMZM2G160417 or GRMZM2G036411 or GRMZM2G156620 or GRMZM2G036411 or GRMZM2G477683 or GRMZM2G036411 or GRMZM2G007757 or GRMZM2G036411 or GRMZM2G569948 or GRMZM2G036411 or GRMZM5G894016 or GRMZM2G036411 or GRMZM2G003501 or GRMZM2G036411 or GRMZM2G062718 or GRMZM2G036411 or GRMZM2G409312 or GRMZM2G036411 or GRMZM2G022563 or GRMZM2G036411 or GRMZM2G124335 or GRMZM2G036411 or GRMZM2G445602 or GRMZM2G036411 or GRMZM2G164974 or GRMZM2G036411 or GRMZM2G149636 or GRMZM2G036411 or GRMZM2G003138 or GRMZM2G036411 or GRMZM2G063024 or GRMZM2G036411 or GRMZM2G380650 or GRMZM2G036411 or GRMZM2G167438 or GRMZM2G060481 or GRMZM2G393897 or GRMZM2G060481 or GRMZM2G108894 or GRMZM2G060481 or GRMZM2G072205 or GRMZM2G060481 or GRMZM2G135498 or GRMZM2G060481 or GRMZM2G168304 or GRMZM2G060481 or GRMZM2G160417 or GRMZM2G060481 or GRMZM2G156620 or GRMZM2G060481 or GRMZM2G477683 or GRMZM2G060481 or GRMZM2G007757 or GRMZM2G060481 or GRMZM2G569948 or GRMZM2G060481 or GRMZM5G894016 or GRMZM2G060481 or GRMZM2G003501 or GRMZM2G060481 or GRMZM2G062718 or GRMZM2G060481 or GRMZM2G409312 or GRMZM2G060481 or GRMZM2G022563 or GRMZM2G060481 or GRMZM2G124335 or GRMZM2G060481 or GRMZM2G445602 or GRMZM2G060481 or GRMZM2G164974 or GRMZM2G060481 or GRMZM2G149636 or GRMZM2G060481 or GRMZM2G003138 or GRMZM2G060481 or GRMZM2G063024 or GRMZM2G060481 or GRMZM2G380650 or GRMZM2G060481 or GRMZM2G167438 or GRMZM2G393897 or GRMZM2G108894 or GRMZM2G393897 or GRMZM2G072205 or GRMZM2G393897 or GRMZM2G135498 or GRMZM2G393897 or GRMZM2G168304 or GRMZM2G393897 or GRMZM2G160417 or GRMZM2G393897 or GRMZM2G156620 or GRMZM2G393897 or GRMZM2G477683 or GRMZM2G393897 or GRMZM2G007757 or GRMZM2G393897 or GRMZM2G569948 or GRMZM2G393897 or GRMZM5G894016 or GRMZM2G393897 or GRMZM2G003501 or GRMZM2G393897 or GRMZM2G062718 or GRMZM2G393897 or GRMZM2G409312 or GRMZM2G393897 or GRMZM2G022563 or GRMZM2G393897 or GRMZM2G124335 or GRMZM2G393897 or GRMZM2G445602 or GRMZM2G393897 or GRMZM2G164974 or GRMZM2G393897 or GRMZM2G149636 or GRMZM2G393897 or GRMZM2G003138 or GRMZM2G393897 or GRMZM2G063024 or GRMZM2G393897 or GRMZM2G380650 or GRMZM2G393897 or GRMZM2G167438 or GRMZM2G108894 or GRMZM2G072205 or GRMZM2G108894 or GRMZM2G135498 or GRMZM2G108894 or GRMZM2G168304 or GRMZM2G108894 or GRMZM2G160417 or GRMZM2G108894 or GRMZM2G156620 or GRMZM2G108894 or GRMZM2G477683 or GRMZM2G108894 or GRMZM2G007757 or GRMZM2G108894 or GRMZM2G569948 or GRMZM2G108894 or GRMZM5G894016 or GRMZM2G108894 or GRMZM2G003501 or GRMZM2G108894 or GRMZM2G062718 or GRMZM2G108894 or GRMZM2G409312 or GRMZM2G108894 or GRMZM2G022563 or GRMZM2G108894 or GRMZM2G124335 or GRMZM2G108894 or GRMZM2G445602 or GRMZM2G108894 or GRMZM2G164974 or GRMZM2G108894 or GRMZM2G149636 or GRMZM2G108894 or GRMZM2G003138 or GRMZM2G108894 or GRMZM2G063024 or GRMZM2G108894 or GRMZM2G380650 or GRMZM2G108894 or GRMZM2G167438 or GRMZM2G072205 or GRMZM2G135498 or GRMZM2G072205 or GRMZM2G168304 or GRMZM2G072205 or GRMZM2G160417 or GRMZM2G072205 or GRMZM2G156620 or GRMZM2G072205 or GRMZM2G477683 or GRMZM2G072205 or GRMZM2G007757 or GRMZM2G072205 or GRMZM2G569948 or GRMZM2G072205 or GRMZM5G894016 or GRMZM2G072205 or GRMZM2G003501 or GRMZM2G072205 or GRMZM2G062718 or GRMZM2G072205 or GRMZM2G409312 or GRMZM2G072205 or GRMZM2G022563 or GRMZM2G072205 or GRMZM2G124335 or GRMZM2G072205 or GRMZM2G445602 or GRMZM2G072205 or GRMZM2G164974 or GRMZM2G072205 or GRMZM2G149636 or GRMZM2G072205 or GRMZM2G003138 or GRMZM2G072205 or GRMZM2G063024 or GRMZM2G072205 or GRMZM2G380650 or GRMZM2G072205 or GRMZM2G167438 or GRMZM2G135498 or GRMZM2G168304 or GRMZM2G135498 or GRMZM2G160417 or GRMZM2G135498 or GRMZM2G156620 or GRMZM2G135498 or GRMZM2G477683 or GRMZM2G135498 or GRMZM2G007757 or GRMZM2G135498 or GRMZM2G569948 or GRMZM2G135498 or GRMZM5G894016 or GRMZM2G135498 or GRMZM2G003501 or GRMZM2G135498 or GRMZM2G062718 or GRMZM2G135498 or GRMZM2G409312 or GRMZM2G135498 or GRMZM2G022563 or GRMZM2G135498 or GRMZM2G124335 or GRMZM2G135498 or GRMZM2G445602 or GRMZM2G135498 or GRMZM2G164974 or GRMZM2G135498 or GRMZM2G149636 or GRMZM2G135498 or GRMZM2G003138 or GRMZM2G135498 or GRMZM2G063024 or GRMZM2G135498 or GRMZM2G380650 or GRMZM2G135498 or GRMZM2G167438 or GRMZM2G168304 or GRMZM2G160417 or GRMZM2G168304 or GRMZM2G156620 or GRMZM2G168304 or GRMZM2G477683 or GRMZM2G168304 or GRMZM2G007757 or GRMZM2G168304 or GRMZM2G569948 or GRMZM2G168304 or GRMZM5G894016 or GRMZM2G168304 or GRMZM2G003501 or GRMZM2G168304 or GRMZM2G062718 or GRMZM2G168304 or GRMZM2G409312 or GRMZM2G168304 or GRMZM2G022563 or GRMZM2G168304 or GRMZM2G124335 or GRMZM2G168304 or GRMZM2G445602 or GRMZM2G168304 or GRMZM2G164974 or GRMZM2G168304 or GRMZM2G149636 or GRMZM2G168304 or GRMZM2G003138 or GRMZM2G168304 or GRMZM2G063024 or GRMZM2G168304 or GRMZM2G380650 or GRMZM2G168304 or GRMZM2G167438 or GRMZM2G160417 or GRMZM2G156620 or GRMZM2G160417 or GRMZM2G477683 or GRMZM2G160417 or GRMZM2G007757 or GRMZM2G160417 or GRMZM2G569948 or GRMZM2G160417 or GRMZM5G894016 or GRMZM2G160417 or GRMZM2G003501 or GRMZM2G160417 or GRMZM2G062718 or GRMZM2G160417 or GRMZM2G409312 or GRMZM2G160417 or GRMZM2G022563 or GRMZM2G160417 or GRMZM2G124335 or GRMZM2G160417 or GRMZM2G445602 or GRMZM2G160417 or GRMZM2G164974 or GRMZM2G160417 or GRMZM2G149636 or GRMZM2G160417 or GRMZM2G003138 or GRMZM2G160417 or GRMZM2G063024 or GRMZM2G160417 or GRMZM2G380650 or GRMZM2G160417 or GRMZM2G167438 or GRMZM2G156620 or GRMZM2G477683 or GRMZM2G156620 or GRMZM2G007757 or GRMZM2G156620 or GRMZM2G569948 or GRMZM2G156620 or GRMZM5G894016 or GRMZM2G156620 or GRMZM2G003501 or GRMZM2G156620 or GRMZM2G062718 or GRMZM2G156620 or GRMZM2G409312 or GRMZM2G156620 or GRMZM2G022563 or GRMZM2G156620 or GRMZM2G124335 or GRMZM2G156620 or GRMZM2G445602 or GRMZM2G156620 or GRMZM2G164974 or GRMZM2G156620 or GRMZM2G149636 or GRMZM2G156620 or GRMZM2G003138 or GRMZM2G156620 or GRMZM2G063024 or GRMZM2G156620 or GRMZM2G380650 or GRMZM2G156620 or GRMZM2G167438 or GRMZM2G477683 or GRMZM2G007757 or GRMZM2G477683 or GRMZM2G569948 or GRMZM2G477683 or GRMZM5G894016 or GRMZM2G477683 or GRMZM2G003501 or GRMZM2G477683 or GRMZM2G062718 or GRMZM2G477683 or GRMZM2G409312 or GRMZM2G477683 or GRMZM2G022563 or GRMZM2G477683 or GRMZM2G124335 or GRMZM2G477683 or GRMZM2G445602 or GRMZM2G477683 or GRMZM2G164974 or GRMZM2G477683 or GRMZM2G149636 or GRMZM2G477683 or GRMZM2G003138 or GRMZM2G477683 or GRMZM2G063024 or GRMZM2G477683 or GRMZM2G380650 or GRMZM2G477683 or GRMZM2G167438 or GRMZM2G007757 or GRMZM2G569948 or GRMZM2G007757 or GRMZM5G894016 or GRMZM2G007757 or GRMZM2G003501 or GRMZM2G007757 or GRMZM2G062718 or GRMZM2G007757 or GRMZM2G409312 or GRMZM2G007757 or GRMZM2G022563 or GRMZM2G007757 or GRMZM2G124335 or GRMZM2G007757 or GRMZM2G445602 or GRMZM2G007757 or GRMZM2G164974 or GRMZM2G007757 or GRMZM2G149636 or GRMZM2G007757 or GRMZM2G003138 or GRMZM2G007757 or GRMZM2G063024 or GRMZM2G007757 or GRMZM2G380650 or GRMZM2G007757 or GRMZM2G167438 or GRMZM2G569948 or GRMZM5G894016 or GRMZM2G569948 or GRMZM2G003501 or GRMZM2G569948 or GRMZM2G062718 or GRMZM2G569948 or GRMZM2G409312 or GRMZM2G569948 or GRMZM2G022563 or GRMZM2G569948 or GRMZM2G124335 or GRMZM2G569948 or GRMZM2G445602 or GRMZM2G569948 or GRMZM2G164974 or GRMZM2G569948 or GRMZM2G149636 or GRMZM2G569948 or GRMZM2G003138 or GRMZM2G569948 or GRMZM2G063024 or GRMZM2G569948 or GRMZM2G380650 or GRMZM2G569948 or GRMZM2G167438 or GRMZM5G894016 or GRMZM2G003501 or GRMZM5G894016 or GRMZM2G062718 or GRMZM5G894016 or GRMZM2G409312 or GRMZM5G894016 or GRMZM2G022563 or GRMZM5G894016 or GRMZM2G124335 or GRMZM5G894016 or GRMZM2G445602 or GRMZM5G894016 or GRMZM2G164974 or GRMZM5G894016 or GRMZM2G149636 or GRMZM5G894016 or GRMZM2G003138 or GRMZM5G894016 or GRMZM2G063024 or GRMZM5G894016 or GRMZM2G380650 or GRMZM5G894016 or GRMZM2G167438 or GRMZM2G003501 or GRMZM2G062718 or GRMZM2G003501 or GRMZM2G409312 or GRMZM2G003501 or GRMZM2G022563 or GRMZM2G003501 or GRMZM2G124335 or GRMZM2G003501 or GRMZM2G445602 or GRMZM2G003501 or GRMZM2G164974 or GRMZM2G003501 or GRMZM2G149636 or GRMZM2G003501 or GRMZM2G003138 or GRMZM2G003501 or GRMZM2G063024 or GRMZM2G003501 or GRMZM2G380650 or GRMZM2G003501 or GRMZM2G167438 or GRMZM2G062718 or GRMZM2G409312 or GRMZM2G062718 or GRMZM2G022563 or GRMZM2G062718 or GRMZM2G124335 or GRMZM2G062718 or GRMZM2G445602 or GRMZM2G062718 or GRMZM2G164974 or GRMZM2G062718 or GRMZM2G149636 or GRMZM2G062718 or GRMZM2G003138 or GRMZM2G062718 or GRMZM2G063024 or GRMZM2G062718 or GRMZM2G380650 or GRMZM2G062718 or GRMZM2G167438 or GRMZM2G409312 or GRMZM2G022563 or GRMZM2G409312 or GRMZM2G124335 or GRMZM2G409312 or GRMZM2G445602 or GRMZM2G409312 or GRMZM2G164974 or GRMZM2G409312 or GRMZM2G149636 or GRMZM2G409312 or GRMZM2G003138 or GRMZM2G409312 or GRMZM2G063024 or GRMZM2G409312 or GRMZM2G380650 or GRMZM2G409312 or GRMZM2G167438 or GRMZM2G022563 or GRMZM2G124335 or GRMZM2G022563 or GRMZM2G445602 or GRMZM2G022563 or GRMZM2G164974 or GRMZM2G022563 or GRMZM2G149636 or GRMZM2G022563 or GRMZM2G003138 or GRMZM2G022563 or GRMZM2G063024 or GRMZM2G022563 or GRMZM2G380650 or GRMZM2G022563 or GRMZM2G167438 or GRMZM2G124335 or GRMZM2G445602 or GRMZM2G124335 or GRMZM2G164974 or GRMZM2G124335 or GRMZM2G149636 or GRMZM2G124335 or GRMZM2G003138 or GRMZM2G124335 or GRMZM2G063024 or GRMZM2G124335 or GRMZM2G380650 or GRMZM2G124335 or GRMZM2G167438 or GRMZM2G445602 or GRMZM2G164974 or GRMZM2G445602 or GRMZM2G149636 or GRMZM2G445602 or GRMZM2G003138 or GRMZM2G445602 or GRMZM2G063024 or GRMZM2G445602 or GRMZM2G380650 or GRMZM2G445602 or GRMZM2G167438 or GRMZM2G164974 or GRMZM2G149636 or GRMZM2G164974 or GRMZM2G003138 or GRMZM2G164974 or GRMZM2G063024 or GRMZM2G164974 or GRMZM2G380650 or GRMZM2G164974 or GRMZM2G167438 or GRMZM2G149636 or GRMZM2G003138 or GRMZM2G149636 or GRMZM2G063024 or GRMZM2G149636 or GRMZM2G380650 or GRMZM2G149636 or GRMZM2G167438 or GRMZM2G003138 or GRMZM2G063024 or GRMZM2G003138 or GRMZM2G380650 or GRMZM2G003138 or GRMZM2G167438 or GRMZM2G063024 or GRMZM2G380650 or GRMZM2G063024 or GRMZM2G167438 or GRMZM2G380650 or GRMZM2G167438